One subsystem of BF (cumbof/muODE), a genome-scale metabolic model of an organism or community that the file does not name: 90 reactions and 14 genes.

- 2-Oxoglutarate + L-Leucine ⇌ L-Glutamate + 4MOP in the cytosol. L-Leucine:2-oxoglutarate aminotransferase (EC 2.6.1.42), encoded by CR626927_1_3707.
- 2-Oxoglutarate + L-Valine ⇌ L-Glutamate + 3-Methyl-2-oxobutanoate in the cytosol. L-Valine:2-oxoglutarate aminotransferase (EC 2.6.1.42), encoded by CR626927_1_3707.
- 2-Oxoglutarate + L-Isoleucine ⇌ L-Glutamate + 3MOP in the cytosol. L-Isoleucine:2-oxoglutarate aminotransferase (EC 2.6.1.42), encoded by CR626927_1_3707.
- NAD + CoA + 3MOP → CO2 + NADH + 2-Methylbutyryl-CoA in the cytosol. (S)-3-methyl-2-oxopentanoate:NAD+ 2-oxidoreductase (CoA-methylbutanoylating) (EC 1.2.1.25), encoded by CR626927_1_1535 or CR626927_1_1536.
- NAD + CoA + 3-Methyl-2-oxobutanoate → CO2 + NADH + Isobutyryl-CoA in the cytosol. 3-methyl-2-oxobutanoate:NAD+ oxidoreductase (CoA-mehtylpropanoylating) (EC 1.2.1.25), encoded by CR626927_1_1535 or CR626927_1_1536.
- NAD + CoA + 4MOP → CO2 + NADH + Isovaleryl-CoA in the cytosol. 4-methyl-2-oxopentanoate:NAD+ oxidoreductase (CoA-mehtylpropanoylating) (EC 1.2.1.25), encoded by CR626927_1_1535 or CR626927_1_1536.
- H+ + NADH + (2E)-Dodecenoyl-[acp] → NAD + Dodecanoyl-ACP in the cytosol. Dodecanoyl-[acyl-carrier protein]:malonyl-CoA C-acyltransferase(decarboxylating, oxoacyl- and enoyl-reducing) (EC 2.3.1.85, 2.3.1.86), encoded by CR626927_1_1323 or CR626927_1_305 or CR626927_1_4193 or CR626927_1_453.
- H+ + Dodecanoyl-ACP + Malonyl-acyl-carrierprotein- → CO2 + 3-oxotetradecanoyl-acp + ACP in the cytosol. dodecanoyl-[acyl-carrier-protein]:malonyl-[acyl-carrier-protein] C-acyltransferase (decarboxylating) (EC 2.3.1.85, 2.3.1.86), encoded by CR626927_1_167 or CR626927_1_2978 or CR626927_1_305 or CR626927_1_3833 or CR626927_1_4193 or CR626927_1_453.
- NADP + HMA ⇌ H+ + NADPH + 3-oxotetradecanoyl-acp in the cytosol. (3R)-3-Hydroxytetradecanoyl-[acyl-carrier-protein]:NADP+ oxidoreductase (EC 2.3.1.85, 2.3.1.86), encoded by CR626927_1_305 or CR626927_1_4193 or CR626927_1_453.
- H2O + Dodecanoyl-ACP → H+ + ACP + ddca in the cytosol. Dodecanoyl-[acyl-carrier-protein] hydrolase (EC 3.1.2.21), encoded by CR626927_1_1211 or CR626927_1_1995 or CR626927_1_3795.
- (R)-3-Hydroxybutanoyl-[acyl-carrier protein] → H2O + But-2-enoyl-[acyl-carrier protein] in the cytosol. (3R)-3-Hydroxybutanoyl-[acyl-carrier-protein] hydro-lyase (EC 4.2.1.59), encoded by CR626927_1_789.
- H+ + NADH + But-2-enoyl-[acyl-carrier protein] → NAD + Butyryl-ACP in the cytosol. Butyryl-[acyl-carrier protein]:malonyl-CoA C-acyltransferase(decarboxylating, oxoacyl- and enoyl-reducing) (EC 2.3.1.85, 2.3.1.86), encoded by CR626927_1_1323 or CR626927_1_305 or CR626927_1_4193 or CR626927_1_453.
- H+ + Butyryl-ACP + Malonyl-acyl-carrierprotein- → CO2 + 3-Oxohexanoyl-[acp] + ACP in the cytosol. butyryl-[acyl-carrier protein]:malonyl-[acyl-carrier-protein] C-acyltransferase (decarboxylating) (EC 2.3.1.85, 2.3.1.86), encoded by CR626927_1_167 or CR626927_1_2978 or CR626927_1_305 or CR626927_1_3833 or CR626927_1_4193 or CR626927_1_453.
- NADP + D-3-Hydroxyhexanoyl-[acp] ⇌ H+ + NADPH + 3-Oxohexanoyl-[acp] in the cytosol. (3R)-3-Hydroxyhexanoyl-[acyl-carrier-protein]:NADP+ oxidoreductase (EC 2.3.1.85, 2.3.1.86), encoded by CR626927_1_305 or CR626927_1_4193 or CR626927_1_453.
- H+ + NADPH + But-2-enoyl-[acyl-carrier protein] → NADP + Butyryl-ACP in the cytosol. Butyryl-[acyl-carrier protein]:malonyl-CoA C-acyltransferase(decarboxylating, oxoacyl- and enoyl-reducing and thioester-hydrolysing) (EC 1.3.1.10, 1.3.1.104, 1.3.1.39), encoded by CR626927_1_1323.
- (R)-3-Hydroxyacyl-[acyl-carrier protein] ⇌ H2O + But-2-enoyl-[acyl-carrier protein] in the cytosol. 3-hydroxyacyl-[acyl-carrier-protein] dehydratase (n-C4:0) (EC 4.2.1.59), encoded by CR626927_1_789.
- D-3-Hydroxyhexanoyl-[acp] ⇌ H2O + (2E)-Hexenoyl-[acp] in the cytosol. (3R)-3-Hydroxybutanoyl-[acyl-carrier-protein] hydro-lyase (EC 2.3.1.85, 2.3.1.86), encoded by CR626927_1_305 or CR626927_1_4193 or CR626927_1_453 or CR626927_1_789.
- H+ + NADH + (2E)-Hexenoyl-[acp] → NAD + Hexanoyl-ACP in the cytosol. Hexanoyl-[acyl-carrier protein]:malonyl-CoA C-acyltransferase(decarboxylating, oxoacyl- and enoyl-reducing) (EC 2.3.1.85, 2.3.1.86), encoded by CR626927_1_1323 or CR626927_1_305 or CR626927_1_4193 or CR626927_1_453.
- H+ + Hexanoyl-ACP + Malonyl-acyl-carrierprotein- → CO2 + 3-oxooctanoyl-acp + ACP in the cytosol. hexanoyl-[acyl-carrier protein]:malonyl-[acyl-carrier-protein] C-acyltransferase (decarboxylating) (EC 2.3.1.85, 2.3.1.86), encoded by CR626927_1_167 or CR626927_1_2978 or CR626927_1_305 or CR626927_1_3833 or CR626927_1_4193 or CR626927_1_453.
- NADP + (R)-3-Hydroxyoctanoyl-[acyl-carrier protein] ⇌ H+ + NADPH + 3-oxooctanoyl-acp in the cytosol. (3R)-3-Hydroxyoctanoyl-[acyl-carrier-protein]:NADP+ oxidoreductase (EC 2.3.1.85, 2.3.1.86), encoded by CR626927_1_305 or CR626927_1_4193 or CR626927_1_453.
- H+ + NADPH + (2E)-Hexenoyl-[acp] → NADP + Hexanoyl-ACP in the cytosol. Hexanoyl-[acyl-carrier protein]:oxoacyl- and enoyl-reducing and thioester-hydrolysing) (EC 2.3.1.85, 2.3.1.86), encoded by CR626927_1_1323 or CR626927_1_305 or CR626927_1_4193 or CR626927_1_453.
- R-3-hydroxypalmitoyl-acyl-carrierprotein- ⇌ H2O + (2E)-Hexadecenoyl-[acp] in the cytosol. (3R)-3-Hydroxypalmitoyl-[acyl-carrier-protein] hydro-lyase (EC 2.3.1.85, 2.3.1.86), encoded by CR626927_1_305 or CR626927_1_4193 or CR626927_1_453 or CR626927_1_789.
- H+ + NADH + (2E)-Hexadecenoyl-[acp] → NAD + hexadecanoyl-acp in the cytosol. Hexadecanoyl-[acyl-carrier protein]:malonyl-CoA C-acyltransferase(decarboxylating, oxoacyl- and enoyl-reducing) (EC 2.3.1.85, 2.3.1.86), encoded by CR626927_1_1323 or CR626927_1_305 or CR626927_1_4193 or CR626927_1_453.
- H+ + NADPH + (2E)-Hexadecenoyl-[acp] → NADP + hexadecanoyl-acp in the cytosol. Hexadecanoyl-[acyl-carrier protein:malonyl-CoA C-acyltransferase(decarboxylating, oxoacyl- and enoyl-reducing and thioester-hydrolysing) (EC 2.3.1.85, 2.3.1.86), encoded by CR626927_1_1323 or CR626927_1_305 or CR626927_1_4193 or CR626927_1_453.
- H+ + NADH + (2E)-Hexadecenoyl-[acp] → NAD + Palmitoyl-ACP in the cytosol. trans hexadecenoyl-[acp] reductase (EC 1.3.1.9), encoded by CR626927_1_1323.
- H+ + NADPH + (2E)-Hexadecenoyl-[acp] ⇌ NADP + Palmitoyl-ACP in the cytosol. trans hexadecenoyl-[acp] reductase (NADPH, B-specific) (EC 1.3.1.10, 1.3.1.104, 1.3.1.39), encoded by CR626927_1_1323.
- (R)-3-Hydroxyoctanoyl-[acyl-carrier protein] → H2O + (2E)-Octenoyl-[acp] in the cytosol. (3R)-3-Hydroxybutanoyl-[acyl-carrier-protein] hydro-lyase (EC 2.3.1.85, 2.3.1.86), encoded by CR626927_1_305 or CR626927_1_4193 or CR626927_1_453 or CR626927_1_789.
- H+ + NADH + (2E)-Octenoyl-[acp] → NAD + Octanoyl-ACP in the cytosol. Octanoyl-[acyl-carrier protein]:malonyl-CoA C-acyltransferase(decarboxylating, oxoacyl- and enoyl-reducing) (EC 2.3.1.85, 2.3.1.86), encoded by CR626927_1_1323 or CR626927_1_305 or CR626927_1_4193 or CR626927_1_453.
- H+ + Octanoyl-ACP + Malonyl-acyl-carrierprotein- → CO2 + 3-oxodecanoyl-acp + ACP in the cytosol. Octanoyl-[acyl-carrier protein]:malonyl-[acyl-carrier-protein] C-acyltransferase (decarboxylating) (EC 2.3.1.85, 2.3.1.86), encoded by CR626927_1_167 or CR626927_1_2978 or CR626927_1_305 or CR626927_1_3833 or CR626927_1_4193 or CR626927_1_453.
- H+ + NADPH + 3-oxodecanoyl-acp → NADP + (R)-3-Hydroxydecanoyl-[acyl-carrier protein] in the cytosol. (3R)-3-Hydroxydecanoyl-[acyl-carrier-protein]:NADP+ oxidoreductase (EC 2.3.1.85, 2.3.1.86), encoded by CR626927_1_305 or CR626927_1_4193 or CR626927_1_453.
- (R)-3-Hydroxydecanoyl-[acyl-carrier protein] ⇌ H2O + (2E)-Decenoyl-[acp] in the cytosol. (3R)-3-Hydroxybutanoyl-[acyl-carrier-protein] hydro-lyase (EC 2.3.1.85, 2.3.1.86), encoded by CR626927_1_305 or CR626927_1_4193 or CR626927_1_453 or CR626927_1_789.
- H+ + NADH + (2E)-Decenoyl-[acp] → NAD + Decanoyl-ACP in the cytosol. Decanoyl-[acyl-carrier protein]:malonyl-CoA C-acyltransferase(decarboxylating, oxoacyl- and enoyl-reducing) (EC 2.3.1.85, 2.3.1.86), encoded by CR626927_1_1323 or CR626927_1_305 or CR626927_1_4193 or CR626927_1_453.
- H+ + Decanoyl-ACP + Malonyl-acyl-carrierprotein- → CO2 + 3-oxododecanoyl-acp + ACP in the cytosol. Decanoyl-[acyl-carrier protein]:malonyl-[acyl-carrier-protein] C-acyltransferase (decarboxylating) (EC 2.3.1.85, 2.3.1.86), encoded by CR626927_1_167 or CR626927_1_2978 or CR626927_1_305 or CR626927_1_3833 or CR626927_1_4193 or CR626927_1_453.
- NADP + D-3-Hydroxydodecanoyl-[acp] ⇌ H+ + NADPH + 3-oxododecanoyl-acp in the cytosol. (3R)-3-Hydroxydodecanoyl-[acyl-carrier-protein]:NADP+ oxidoreductase (EC 2.3.1.85, 2.3.1.86), encoded by CR626927_1_305 or CR626927_1_4193 or CR626927_1_453.
- H2O + Decanoyl-ACP → H+ + ACP + Decanoate in the cytosol. fatty-acyl-ACP hydrolase (EC 3.1.2.14), no gene assigned.
- H+ + NADPH + (2E)-Decenoyl-[acp] → NADP + Decanoyl-ACP in the cytosol. Decanoyl-[acyl-carrier protein]:malonyl-CoA C-acyltransferase(decarboxylating, oxoacyl- and enoyl-reducing and thioester-hydrolysing) (EC 2.3.1.85, 2.3.1.86), encoded by CR626927_1_1323 or CR626927_1_305 or CR626927_1_4193 or CR626927_1_453.
- H2O + Octanoyl-ACP → H+ + ACP + octanoate in the cytosol. fatty-acyl-ACP hydrolase (EC 3.1.2.14), no gene assigned.
- H+ + NADPH + (2E)-Octenoyl-[acp] → NADP + Octanoyl-ACP in the cytosol. Octanoyl-[acyl-carrier protein]:malonyl-CoA C-acyltransferase(decarboxylating, oxoacyl- and enoyl-reducing and thioester-hydrolysing) (EC 2.3.1.85, 2.3.1.86), encoded by CR626927_1_1323 or CR626927_1_305 or CR626927_1_4193 or CR626927_1_453.
- HMA ⇌ H2O + (2E)-Tetradecenoyl-[acp] in the cytosol. (3R)-3-Hydroxypalmitoyl-[acyl-carrier-protein] hydro-lyase (EC 2.3.1.85, 2.3.1.86), encoded by CR626927_1_305 or CR626927_1_4193 or CR626927_1_453 or CR626927_1_789.
- H+ + NADH + (2E)-Tetradecenoyl-[acp] → NAD + Myristoyl-ACP in the cytosol. Tetradecanoyl-[acyl-carrier protein]:malonyl-CoA C-acyltransferase(decarboxylating, oxoacyl- and enoyl-reducing) (EC 2.3.1.85, 2.3.1.86), encoded by CR626927_1_1323 or CR626927_1_305 or CR626927_1_4193 or CR626927_1_453.
- H+ + Myristoyl-ACP + Malonyl-acyl-carrierprotein- → CO2 + 3-oxohexadecanoyl-acp + ACP in the cytosol. Tetradecanoyl-[acyl-carrier protein]:malonyl-[acyl-carrier-protein] C-acyltransferase (decarboxylating) (EC 2.3.1.85, 2.3.1.86), encoded by CR626927_1_167 or CR626927_1_2978 or CR626927_1_305 or CR626927_1_3833 or CR626927_1_4193 or CR626927_1_453.
- NADP + R-3-hydroxypalmitoyl-acyl-carrierprotein- ⇌ H+ + NADPH + 3-oxohexadecanoyl-acp in the cytosol. (3R)-3-Hydroxypalmitoyl-[acyl-carrier-protein]:NADP+ oxidoreductase (EC 2.3.1.85, 2.3.1.86), encoded by CR626927_1_305 or CR626927_1_4193 or CR626927_1_453.
- H2O + Myristoyl-ACP → H+ + ACP + Myristic acid in the cytosol. fatty-acyl-ACP hydrolase (EC 3.1.2.14), no gene assigned.
- H+ + NADPH + (2E)-Tetradecenoyl-[acp] → NADP + Myristoyl-ACP in the cytosol. Tetradecanoyl-[acyl-carrier protein]:malonyl-CoA C-acyltransferase(decarboxylating, oxoacyl- and enoyl-reducing and thioester-hydrolysing) (EC 2.3.1.85, 2.3.1.86), encoded by CR626927_1_1323 or CR626927_1_305 or CR626927_1_4193 or CR626927_1_453.
- NADP + (R)-3-Hydroxybutanoyl-[acyl-carrier protein] ⇌ H+ + NADPH + Acetoacetyl-ACP in the cytosol. (3R)-3-Hydroxybutanoyl-[acyl-carrier protein]:NADP+ oxidoreductase (EC 2.3.1.85, 2.3.1.86), encoded by CR626927_1_305 or CR626927_1_4193 or CR626927_1_453.
- H+ + Malonyl-acyl-carrierprotein- + Acetyl-ACP → CO2 + Acetoacetyl-ACP + ACP in the cytosol. Acyl-[acyl-carrier-protein]:malonyl-[acyl-carrier-protein] C-acyltransferase (decarboxylating) (EC 2.3.1.85, 2.3.1.86), encoded by CR626927_1_167 or CR626927_1_2978 or CR626927_1_305 or CR626927_1_3833 or CR626927_1_4193 or CR626927_1_453.
- H+ + NADPH + (2E)-Dodecenoyl-[acp] → NADP + Dodecanoyl-ACP in the cytosol. Dodecanoyl-[acyl-carrier protein]: malonyl-CoA C-acyltransferase(decarboxylating, oxoacyl- and enoyl-reducing and thioester-hydrolysing) (EC 2.3.1.85, 2.3.1.86), encoded by CR626927_1_1323 or CR626927_1_305 or CR626927_1_4193 or CR626927_1_453.
- H+ + NADPH + 4-methyl-3-oxo-hexanoyl-ACP ⇌ NADP + 4-methyl-3-hydroxy-hexanoyl-ACP in the cytosol. 4-methyl-3-oxo-hexanoyl-ACP:NADP+ oxidoreductase (EC 1.1.1.100), no gene assigned.
- H+ + NADPH + 6-methyl-3-oxo-octanoyl-ACP ⇌ NADP + 6-methyl-3-hydroxy-octanoyl-ACP in the cytosol. 6-methyl-3-oxo-octanoyl-ACP:NADP+ oxidoreductase (EC 1.1.1.100), no gene assigned.
- H+ + NADPH + 8-methyl-3-oxo-decanoyl-ACP ⇌ NADP + 8-methyl-3-hydroxy-decanoyl-ACP in the cytosol. 8-methyl-3-oxo-decanoyl-ACP:NADP+ oxidoreductase (EC 1.1.1.100), no gene assigned.
- H+ + NADPH + 10-methyl-3-oxo-dodecanoyl-ACP ⇌ NADP + 10-methyl-3-hydroxy-dodecanoyl-ACP in the cytosol. 10-methyl-3-oxo-dodecanoyl-ACP:NADP+ oxidoreductase (EC 1.1.1.100), no gene assigned.
- H+ + NADPH + 12-methyl-3-oxo-tetra-decanoyl-ACP ⇌ NADP + 12-methyl-3-hydroxy-tetra-decanoyl-ACP in the cytosol. 12-methyl-3-oxo-tetra-decanoyl-ACP:NADP+ oxidoreductase (EC 1.1.1.100), no gene assigned.
- H+ + NADPH + 14-methyl-3-oxo-hexa-decanoyl-ACP ⇌ NADP + 14-methyl-3-hydroxy-hexa-decanoyl-ACP in the cytosol. 14-methyl-3-oxo-hexa-decanoyl-ACP:NADP+ oxidoreductase (EC 1.1.1.100), no gene assigned.
- H+ + NADPH + 5-methyl-3-oxo-hexanoyl-ACP ⇌ NADP + 5-methyl-3-hydroxy-hexanoyl-ACP in the cytosol. 5-methyl-3-oxo-hexanoyl-ACP:NADP+ oxidoreductase (EC 1.1.1.100), no gene assigned.
- H+ + NADPH + 7-methyl-3-oxo-octanoyl-ACP ⇌ NADP + 7-methyl-3-hydroxy-octanoyl-ACP in the cytosol. 7-methyl-3-oxo-octanoyl-ACP:NADP+ oxidoreductase (EC 1.1.1.100), no gene assigned.
- H+ + NADPH + 9-methyl-3-oxo-decanoyl-ACP ⇌ NADP + 9-methyl-3-hydroxy-decanoyl-ACP in the cytosol. 9-methyl-3-oxo-decanoyl-ACP:NADP+ oxidoreductase (EC 1.1.1.100), no gene assigned.
- H+ + NADPH + 11-methyl-3-oxo-dodecanoyl-ACP ⇌ NADP + 11-methyl-3-hydroxy-dodecanoyl-ACP in the cytosol. 11-methyl-3-oxo-dodecanoyl-ACP:NADP+ oxidoreductase (EC 1.1.1.100), no gene assigned.
- H+ + NADPH + 13-methyl-3-oxo-tetra-decanoyl-ACP ⇌ NADP + 13-methyl-3-hydroxy-tetra-decanoyl-ACP in the cytosol. 13-methyl-3-oxo-tetra-decanoyl-ACP:NADP+ oxidoreductase (EC 1.1.1.100), no gene assigned.
- H+ + NADPH + 15-methyl-3-oxo-hexa-decanoyl-ACP ⇌ NADP + 15-methyl-3-hydroxy-hexa-decanoyl-ACP in the cytosol. 15-methyl-3-oxo-hexa-decanoyl-ACP:NADP+ oxidoreductase (EC 1.1.1.100), no gene assigned.
- H+ + NADPH + 4-methyl-3-oxo-pentanoyl-ACP ⇌ NADP + 4-methyl-3-hydroxy-pentanoyl-ACP in the cytosol. 4-methyl-3-oxo-pentanoyl-ACP:NADP+ oxidoreductase (EC 1.1.1.100), no gene assigned.
- H+ + NADPH + 6-methyl-3-oxo-heptanoyl-ACP ⇌ NADP + 6-methyl-3-hydroxy-heptanoyl-ACP in the cytosol. 6-methyl-3-oxo-heptanoyl-ACP:NADP+ oxidoreductase (EC 1.1.1.100), no gene assigned.
- H+ + NADPH + 8-methyl-3-oxo-nonanoyl-ACP ⇌ NADP + 8-methyl-3-hydroxy-nonanoyl-ACP in the cytosol. 8-methyl-3-oxo-nonanoyl-ACP:NADP+ oxidoreductase (EC 1.1.1.100), no gene assigned.
- H+ + NADPH + 10-methyl-3-oxo-undecanoyl-ACP ⇌ NADP + 10-methyl-3-hydroxy-undecanoyl-ACP in the cytosol. 10-methyl-3-oxo-undecanoyl-ACP:NADP+ oxidoreductase (EC 1.1.1.100), no gene assigned.
- H+ + NADPH + 12-methyl-3-oxo-tridecanoyl-ACP ⇌ NADP + 12-methyl-3-hydroxy-tridecanoyl-ACP in the cytosol. 12-methyl-3-oxo-tridecanoyl-ACP:NADP+ oxidoreductase (EC 1.1.1.100), no gene assigned.
- H+ + NADPH + 14-methyl-3-oxo-pentadecanoyl-ACP ⇌ NADP + 14-methyl-3-hydroxy-pentadecanoyl-ACP in the cytosol. 14-methyl-3-oxo-pentadecanoyl-ACP:NADP+ oxidoreductase (EC 1.1.1.100), no gene assigned.
- H+ + NADPH + 3-Oxooctodecanoyl-ACP ⇌ NADP + 3-Hydroxyoctodecanoyl-ACP in the cytosol. 3-Hydroxyoctodecanoyl-ACP:NADP+ oxidoreductase (EC 1.1.1.100), no gene assigned.
- H+ + NADH + trans-2,3-Dehydroacyl-[acyl-carrier protein] → NAD + Acyl-[acyl-carrier protein] in the cytosol. acyl-[acyl-carrier-protein]:NAD+ oxidoreductase (EC 1.3.1.9), encoded by CR626927_1_1323.
- H+ + NADPH + trans-2,3-Dehydroacyl-[acyl-carrier protein] → NADP + Acyl-[acyl-carrier protein] in the cytosol. Acyl-[acyl-carrier protein]:NADP+ oxidoreductase (A-specific) (EC 1.3.1.10, 1.3.1.104, 1.3.1.39), encoded by CR626927_1_1323.
- R-3-hydroxypalmitoyl-acyl-carrierprotein- ⇌ H2O + 2-Hexadecenoyl-[acyl-carrier protein] in the cytosol. (3R)-3-Hydroxypalmitoyl-[acyl-carrier protein] hydro-lyase (EC 4.2.1.59), encoded by CR626927_1_789.
- H+ + NADH + (2E)-Octadecenoyl-[acp] → NAD + Stearoyl-[acyl-carrier protein] in the cytosol. rxn07579 (EC 1.3.1.9), encoded by CR626927_1_1323.
- H2O + Stearoyl-[acyl-carrier protein] → H+ + ACP + ocdca in the cytosol. RXN-9548 (EC 3.1.2.14), no gene assigned.
- H+ + NADPH + 3-oxo-cis-dodec-5-enoyl-[acyl-carrier protein] ⇌ NADP + (R)-3-hydroxy-cis-dodec-5-enoyl-[acyl-carrier protein] in the cytosol. 3-oxoacyl-[acyl-carrier-protein] reductase (n-C12:1) (EC 1.1.1.100), no gene assigned.
- (R)-3-hydroxy-cis-dodec-5-enoyl-[acyl-carrier protein] → H2O + trans-3-cis-5-dodecenoyl-[acyl-carrier protein] in the cytosol. 3-hydroxyacyl-[acyl-carrier-protein] dehydratase (n-C12:1) (EC 4.2.1.59), encoded by CR626927_1_789.
- H+ + NADH + trans-3-cis-5-dodecenoyl-[acyl-carrier protein] ⇌ NAD + cis-dodec-5-enoyl-[acyl-carrier protein] in the cytosol. enoyl-[acyl-carrier-protein] reductase (NADH) (n-C12:1) (EC 1.3.1.9), encoded by CR626927_1_1323.
- H+ + NADPH + trans-3-cis-5-dodecenoyl-[acyl-carrier protein] ⇌ NADP + cis-dodec-5-enoyl-[acyl-carrier protein] in the cytosol. enoyl-[acyl-carrier-protein] reductase (NADPH) (n-C12:1) (EC 1.3.1.10, 1.3.1.104, 1.3.1.39), encoded by CR626927_1_1323.
- H+ + NADPH + 3-oxo-cis-myristol-7-eoyl-[acyl-carrier protein] ⇌ NADP + (R)-3-hydroxy-cis-myristol-7-eoyl-[acyl-carrier protein] in the cytosol. 3-oxoacyl-[acyl-carrier-protein] reductase (n-C14:1) (EC 1.1.1.100), no gene assigned.
- (R)-3-hydroxy-cis-myristol-7-eoyl-[acyl-carrier protein] → H2O + trans-3-cis-7-myristoleoyl-[acyl-carrier protein] in the cytosol. 3-hydroxyacyl-[acyl-carrier-protein] dehydratase (n-C14:1) (EC 4.2.1.59), encoded by CR626927_1_789.
- H+ + NADH + trans-3-cis-7-myristoleoyl-[acyl-carrier protein] ⇌ NAD + Tetradecenoyl-ACP in the cytosol. enoyl-[acyl-carrier-protein] reductase (NADH) (n-C14:1) (EC 1.3.1.9), encoded by CR626927_1_1323.
- H+ + NADPH + trans-3-cis-7-myristoleoyl-[acyl-carrier protein] ⇌ NADP + Tetradecenoyl-ACP in the cytosol. enoyl-[acyl-carrier-protein] reductase (NADPH) (n-C14:1) (EC 1.3.1.10, 1.3.1.104, 1.3.1.39), encoded by CR626927_1_1323.
- H+ + NADPH + 3-oxo-cis-palm-9-eoyl-[acyl-carrier protein] ⇌ NADP + (R)-3-hydroxy-cis-palm-9-eoyl-[acyl-carrier protein] in the cytosol. 3-oxoacyl-[acyl-carrier-protein] reductase (n-C16:1) (EC 1.1.1.100), no gene assigned.
- (R)-3-hydroxy-cis-palm-9-eoyl-[acyl-carrier protein] → H2O + trans-3-cis-9-palmitoleoyl-[acyl-carrier protein] in the cytosol. 3-hydroxyacyl-[acyl-carrier-protein] dehydratase (n-C16:1) (EC 4.2.1.59), encoded by CR626927_1_789.
- H+ + NADH + trans-3-cis-9-palmitoleoyl-[acyl-carrier protein] ⇌ NAD + Hexadecenoyl-ACP in the cytosol. enoyl-[acyl-carrier-protein] reductase (NADH) (n-C16:1) (EC 1.3.1.9), encoded by CR626927_1_1323.
- H+ + NADPH + trans-3-cis-9-palmitoleoyl-[acyl-carrier protein] ⇌ NADP + Hexadecenoyl-ACP in the cytosol. enoyl-[acyl-carrier-protein] reductase (NADPH) (n-C16:1) (EC 1.3.1.10, 1.3.1.104, 1.3.1.39), encoded by CR626927_1_1323.
- H+ + NADPH + 3-Oxooctadecanoyl-[acyl-carrier protein] ⇌ NADP + R-3-Hydroxyoctadecanoyl-acyl-carrierprotein- in the cytosol. 3-oxoacyl-[acyl-carrier-protein] reductase (n-C18:0) (EC 1.1.1.100), no gene assigned.
- R-3-Hydroxyoctadecanoyl-acyl-carrierprotein- → H2O + trans-octadec-2-enoyl-[acyl-carrier protein] in the cytosol. 3-hydroxyacyl-[acyl-carrier-protein] dehydratase (n-C18:0) (EC 4.2.1.59), encoded by CR626927_1_789.
- H+ + NADPH + 3-oxo-cis-vacc-11-enoyl-[acyl-carrier protein] ⇌ NADP + (R)-3-hydroxy-cis-vacc-11-enoyl-[acyl-carrier protein] in the cytosol. 3-oxoacyl-[acyl-carrier-protein] reductase (n-C18:1) (EC 1.1.1.100), no gene assigned.
- (R)-3-hydroxy-cis-vacc-11-enoyl-[acyl-carrier protein] → H2O + trans-3-cis-11-vacceoyl-[acyl-carrier protein] in the cytosol. 3-hydroxyacyl-[acyl-carrier-protein] dehydratase (n-C18:1) (EC 4.2.1.59), encoded by CR626927_1_789.
- H+ + NADH + trans-3-cis-11-vacceoyl-[acyl-carrier protein] ⇌ NAD + Octadecenoyl-ACP in the cytosol. enoyl-[acyl-carrier-protein] reductase (NADH) (n-C18:1) (EC 1.3.1.9), encoded by CR626927_1_1323.
- H+ + NADPH + trans-3-cis-11-vacceoyl-[acyl-carrier protein] ⇌ NADP + Octadecenoyl-ACP in the cytosol. enoyl-[acyl-carrier-protein] reductase (NADPH) (n-C18:1) (EC 1.3.1.10, 1.3.1.104, 1.3.1.39), encoded by CR626927_1_1323.
- H2O + Octadecanoyl-ACP → H+ + ACP + ocdca in the cytosol. fatty-acyl-ACP hydrolase (EC 3.1.2.14), no gene assigned.

Genes: CR626927_1_3707, CR626927_1_1535, CR626927_1_1536, CR626927_1_1323, CR626927_1_305, CR626927_1_4193, CR626927_1_453, CR626927_1_789, CR626927_1_167, CR626927_1_2978, CR626927_1_3833, CR626927_1_1211, CR626927_1_1995, CR626927_1_3795

Subsystem: odd iso-branched-chain fatty acid biosynthesis